One subsystem of Mycobacterium tuberculosis H37Rv.seed (wupeng1998/PEAR), a genome-scale metabolic model of Mycobacterium tuberculosis: 3 reactions.
The model file names no subsystems; reactions are grouped by the subsystem or pathway that their identifiers have in BiGG, VMH, KEGG or MetaCyc, so a group may be only a fragment of its pathway.

1. RXN-9277, EC 1.14.13.-
   NADPH + O2 + H+ + 3-Octaprenyl-4-hydroxybenzoate -> 3,4-dihydroxy-5-all-trans-octaprenylbenzoate + H2O + NADP  (cytosol)

2. 3-octaprenyl-4,5-dihydroxybenzoate methyltransferase, EC 2.1.1.114
   S-Adenosyl-L-methionine + 3,4-dihydroxy-5-all-trans-octaprenylbenzoate -> S-Adenosyl-homocysteine + H+ + 3-(3,7,11,15,19,23-octamethyltetracosa-2,6,10,14,18,22-hexaenyl) -4-hydroxy-5-methoxy-benzoic acid  (cytosol)

3. RXN-9283, EC 4.1.1.-
   3-(3,7,11,15,19,23-octamethyltetracosa-2,6,10,14,18,22-hexaenyl) -4-hydroxy-5-methoxy-benzoic acid + H+ -> CO2 + 2-Octaprenyl-6-methoxyphenol  (cytosol)

Subsystem: ubiquinol-8 biosynthesis (eukaryotic)